One subsystem of Fischerella-sp-NIES-3754 (paromita98/RECONSTRUCTION-OF-GENOME-SCALE-METABOLIC-MODEL), a genome-scale metabolic model of an organism or community that the file does not name: 4 reactions.

- 2 H2O2 -> 2 H2O + O2 in the cytosol. hydrogen-peroxide:hydrogen-peroxide oxidoreductase (EC 1.11.1.6, 1.11.1.21), no gene assigned.
- H2O2 + Methanol -> 2 H2O + Formaldehyde in the cytosol. methanol:hydrogen-peroxide oxidoreductase (EC 1.11.1.6, 1.11.1.21), no gene assigned.
- 3 O2 + 2 3-Hydroxyanthranilate -> 3 H2O2 + Cinnavalininate in the cytosol. Hydorogen-peroxide:hydrogen-peroxide oxidoreductase (EC 1.11.1.6), no gene assigned.
- 4 O2 + 2 3-Hydroxyanthranilate -> 2 H+ + 2 H2O2 + 2 O2- + Cinnavalininate in the cytosol. Hydorogen-peroxide:hydrogen-peroxide oxidoreductase (EC 1.11.1.6, 1.11.1.21), no gene assigned.

Subsystem: PWY2